UDP-N-acetylmuramoyl-pentapeptide biosynthesis II (lysine-containing) in Ruminococcus sp. 5
Subsystem of Generated by homology with MetaCyc database (JunGeng/Microbiota-D3), a genome-scale metabolic model of Ruminococcus sp. 5. It holds 7 reactions and 8 genes.

1. glutamate racemase, EC 5.1.1.3
   L-glutamate <=> D-glutamate  (system)
   Genes: WP_008707727.1
   Rhea 12816; KEGG R00260

2. UDP-N-acetylmuramoylalanine--D-glutamate ligase;UDP-N-acetylmuramoyl-L-alaninemdashD-glutamate ligase, EC 6.3.2.9
   ATP + UDP-N-acetyl-alpha-D-muramoyl-L-alanine + D-glutamate => ADP + H+ + phosphate + UDP-N-acetyl-alpha-D-muramoyl-L-alanyl-D-glutamate  (system)
   Genes: WP_008706517.1
   Rhea 16430; KEGG R02783

3. D-alanine-D-alanine ligase;D-alaninemdashD-alanine ligase;D-alanine--D-alanine ligase;D-alanine:D-alanine ligase, EC 6.3.2.4
   ATP + 2 D-alanine => ADP + D-alanyl-D-alanine + H+ + phosphate  (system)
   Genes: WP_008705012.1
   Rhea 11224; KEGG R01150

4. UDP-N-acetylmuramoyl-tripeptide--D-alanyl-D-alanine ligase, EC 6.3.2.10
   ATP + UDP-N-acetyl-alpha-D-muramoyl-L-alanyl-gamma-D-glutamyl-L-lysine + D-alanyl-D-alanine => ADP + UDP-N-acetyl-alpha-D-muramoyl-L-alanyl-gamma-D-glutamyl-L-lysyl-D-alanyl-D-alanine + H+ + phosphate  (system)
   Genes: WP_008705011.1
   Rhea 16086; KEGG R04573

5. UDP-N-acetylglucosamine 1-carboxyvinyltransferase;UDP-N-acetylglucosamine enolpyruvyl transferase, EC 2.5.1.7
   phosphoenolpyruvate + UDP-N-acetyl-alpha-D-glucosamine => phosphate + UDP-N-acetyl-alpha-D-glucosamine-enolpyruvate  (system)
   Genes: WP_008707990.1 or WP_020993613.1
   Rhea 18682; KEGG R00660

6. UDP-N-acetylenolpyruvylglucosamine reductase;UDP-N-acetylenolpyruvoylglucosamine reductase, EC 1.3.1.98
   NADPH + H+ + UDP-N-acetyl-alpha-D-glucosamine-enolpyruvate => NADP+ + UDP-N-acetyl-alpha-D-muramate  (system)
   Genes: WP_008707240.1
   Rhea 12250; KEGG R03192

7. UDP-N-acetylmuramatemdashL-alanine ligase;UDP-N-acetylmuramate--L-alanine ligase;UDP-N-acetylmuramoyl--L-alanine ligase, EC 6.3.2.8
   ATP + L-alanine + UDP-N-acetyl-alpha-D-muramate => ADP + UDP-N-acetyl-alpha-D-muramoyl-L-alanine + H+ + phosphate  (system)
   Genes: WP_020993254.1
   Rhea 23373; KEGG R03193